Path2Models BMID000000140356: Carbon fixation in photosynthetic organisms
Organism: Azospirillum lipoferum (strain 4B)
22 reactions and 53 genes.
The model assigns no subsystems; reactions are grouped by the KEGG pathway of their KEGG reaction, so a group may be only a fragment of its pathway. Arrows are two-way because the pipeline did not curate directions.

1. D-fructose-1,6-bisphosphate D-glyceraldehyde-3-phosphate-lyase (glycerone-phosphate-forming), EC 4.1.2.13
   D-fructofuranose 1,6-bisphosphate(4-) <=> D-glyceraldehyde 3-phosphate + glycerone phosphate  (intracellular)
   Genes: AZOLI_0810 or AZOLI_p10716 or MetaCyc_GJAA_3585_MONOMER or MetaCyc_GJAA_750_MONOMER
   KEGG R01068, R01070

2. D-glyceraldehyde-3-phosphate:NAD+ oxidoreductase (phosphorylating), EC 1.2.1.12, 1.2.1.13, 1.2.1.59
   H(+) + NADH(2-) + 3-phosphonato-D-glyceroyl phosphate(4-) <=> D-glyceraldehyde 3-phosphate + NAD(+) + phosphate  (intracellular)
   Genes: AZOLI_0815 or AZOLI_p20464 or MetaCyc_GJAA_4254_MONOMER or MetaCyc_GJAA_755_MONOMER
   KEGG R01061

3. D-glyceraldehyde-3-phosphate aldose-ketose-isomerase, EC 5.3.1.1
   glycerone phosphate <=> D-glyceraldehyde 3-phosphate  (intracellular)
   Genes: AZOLI_1222 or MetaCyc_GJAA_1138_MONOMER
   KEGG R01015

4. Sedoheptulose-7-phosphate:D-glyceraldehyde-3-phosphate glycolaldehyde transferase, EC 2.2.1.1
   sedoheptulose 7-phosphate(2-) + D-glyceraldehyde 3-phosphate <=> D-xylulose 5-phosphate(2-) + D-ribose 5-phosphate  (intracellular)
   Genes: AZOLI_0816 or AZOLI_p10230 or AZOLI_p10231 or AZOLI_p10717 or AZOLI_p20253 or MetaCyc_GJAA_4076_MONOMER or MetaCyc_GJAA_2969_MONOMER or MetaCyc_GJAA_3155_MONOMER or MetaCyc_GJAA_3586_MONOMER or MetaCyc_GJAA_756_MONOMER
   KEGG R01641

5. D-ribose-5-phosphate aldose-ketose-isomerase, EC 5.3.1.20, 5.3.1.6
   D-ribulose 5-phosphate(2-) <=> D-ribose 5-phosphate  (intracellular)
   Genes: AZOLI_0861 or MetaCyc_GJAA_799_MONOMER
   KEGG R01056

6. D-Ribulose-5-phosphate 3-epimerase, EC 5.1.3.1
   D-xylulose 5-phosphate(2-) <=> D-ribulose 5-phosphate(2-)  (intracellular)
   Genes: AZOLI_1322 or AZOLI_p10722 or MetaCyc_GJAA_3590_MONOMER or MetaCyc_GJAA_1231_MONOMER
   KEGG R01529

7. ATP:D-ribulose-5-phosphate 1-phosphotransferase, EC 2.7.1.19
   H(+) + D-ribulose 1,5-bisphosphate(4-) + ADP <=> D-ribulose 5-phosphate(2-) + ATP  (intracellular)
   Genes: AZOLI_p10719 or MetaCyc_GJAA_3587_MONOMER
   KEGG R01523

8. D-Fructose 6-phosphate:D-glyceraldehyde-3-phosphate glycolaldehyde transferase, EC 2.2.1.1
   D-xylulose 5-phosphate(2-) + D-erythrose 4-phosphate(2-) <=> D-glyceraldehyde 3-phosphate + beta-D-fructofuranose 6-phosphate(2-)  (intracellular)
   Genes: AZOLI_0816 or AZOLI_p10230 or AZOLI_p10231 or AZOLI_p10717 or AZOLI_p20253 or MetaCyc_GJAA_4076_MONOMER or MetaCyc_GJAA_2969_MONOMER or MetaCyc_GJAA_3155_MONOMER or MetaCyc_GJAA_3586_MONOMER or MetaCyc_GJAA_756_MONOMER
   KEGG R01067, R01830

9. D-glyceraldehyde-3-phosphate:NADP+ oxidoreductase (phosphorylating), EC 1.2.1.13, 1.2.1.59
   H(+) + 3-phosphonato-D-glyceroyl phosphate(4-) + NADPH <=> NADP(+) + D-glyceraldehyde 3-phosphate + phosphate  (intracellular)
   Genes: AZOLI_0815 or AZOLI_p20464 or MetaCyc_GJAA_4254_MONOMER or MetaCyc_GJAA_755_MONOMER
   KEGG R01063

10. (S)-Malate:NADP+ oxidoreductase(oxaloacetate-decarboxylating), EC 1.1.1.38, 1.1.1.39, 1.1.1.40, 4.1.1.3
   CO(2) + pyruvate + NADPH <=> NADP(+) + (S)-malate  (intracellular)
   Genes: AZOLI_3014 or AZOLI_p10633 or MetaCyc_GJAA_4329_MONOMER or MetaCyc_GJAA_191_MONOMER
   KEGG R00216

11. (S)-malate:NAD+ oxidoreductase, EC 1.1.1.299, 1.1.1.37, 1.1.1.38
   H(+) + NADH(2-) + oxaloacetate <=> NAD(+) + (S)-malate  (intracellular)
   Genes: AZOLI_0207
   KEGG R00342

12. (S)-malate:NAD+ oxidoreductase (decarboxylating), EC 1.1.1.38, 1.1.1.39, 1.1.1.40, 4.1.1.3
   NAD(+) + (S)-malate <=> NADH(2-) + CO(2) + pyruvate  (intracellular)
   Genes: AZOLI_3014 or AZOLI_p10633 or MetaCyc_GJAA_4329_MONOMER or MetaCyc_GJAA_191_MONOMER
   KEGG R00214

13. phosphate:oxaloacetate carboxy-lyase (adding phosphate;phosphoenolpyruvate-forming), EC 4.1.1.31
   H(+) + oxaloacetate + phosphate <=> CO(2) + H2O + phosphoenolpyruvate  (intracellular)
   Genes: AZOLI_p50101 or AZOLI_2969
   KEGG R00345

14. 3-phospho-D-glycerate carboxy-lyase (dimerizing; D-ribulose-1,5-bisphosphate-forming), EC 4.1.1.39
   2 H(+) + 2 3-phospho-D-glycerate <=> D-ribulose 1,5-bisphosphate(4-) + CO(2) + H2O  (intracellular)
   Genes: AZOLI_p10723 or AZOLI_p10724
   KEGG R00024

15. ATP:oxaloacetate carboxy-lyase (transphosphorylating;phosphoenolpyruvate-forming), EC 4.1.1.49
   CO(2) + ADP + phosphoenolpyruvate <=> ATP + oxaloacetate  (intracellular)
   Genes: AZOLI_2969 or AZOLI_p50101 or MetaCyc_GJAA_5784_MONOMER or MetaCyc_GJAA_2760_MONOMER
   KEGG R00341

16. L-Aspartate:2-oxoglutarate aminotransferase, EC 2.6.1.1
   oxaloacetate + L-glutamate <=> 2-oxoglutarate + L-aspartate(1-)  (intracellular)
   Genes: AZOLI_2793 or MetaCyc_GJAA_5671_MONOMER or MetaCyc_GJAA_4606_MONOMER or MetaCyc_GJAA_2272_MONOMER or MetaCyc_GJAA_2596_MONOMER
   KEGG R00355

17. L-Alanine:2-oxoglutarate aminotransferase, EC 2.6.1.2
   pyruvate + L-glutamate <=> 2-oxoglutarate + L-alanine zwitterion  (intracellular)
   Genes: AZOLI_p40196 or AZOLI_2793
   KEGG R00258

18. (S)-malate:NADP+ oxidoreductase, EC 1.1.1.299, 1.1.1.82
   H(+) + oxaloacetate + NADPH <=> NADP(+) + (S)-malate  (intracellular)
   Genes: AZOLI_0207 or MetaCyc_GJAA_4329_MONOMER or MetaCyc_GJAA_191_MONOMER
   KEGG R00343

19. ATP:pyruvate,phosphate phosphotransferase, EC 2.7.9.1
   pyruvate + ATP + phosphate <=> H(+) + diphosphate(3-) + AMP + phosphoenolpyruvate  (intracellular)
   Genes: AZOLI_0181 or MetaCyc_GJAA_168_MONOMER
   KEGG R00206

20. D-Fructose-1,6-bisphosphate 1-phosphohydrolase, EC 3.1.3.11
   H2O + D-fructofuranose 1,6-bisphosphate(4-) <=> beta-D-fructofuranose 6-phosphate(2-) + phosphate  (intracellular)
   Genes: AZOLI_1545 or AZOLI_p10720 or AZOLI_1428 or MetaCyc_GJAA_1444_MONOMER
   KEGG R00762, R04780

21. Sedoheptulose 1,7-bisphosphate D-glyceraldehyde-3-phosphate-lyase, EC 4.1.2.-, 4.1.2.13
   D-erythrose 4-phosphate(2-) + glycerone phosphate <=> sedoheptulose 1,7-bisphosphate(4-)  (intracellular)
   Genes: AZOLI_0810 or AZOLI_p10716
   KEGG R01829

22. ATP:3-phospho-D-glycerate 1-phosphotransferase, EC 2.7.2.3
   3-phosphonato-D-glyceroyl phosphate(4-) + ADP <=> 3-phospho-D-glycerate + ATP  (intracellular)
   Genes: AZOLI_2630 or MetaCyc_GJAA_2439_MONOMER
   KEGG R01512